One subsystem of genericHuman2 (SysBioChalmers/LiverCellMetabolismSimulation), a genome-scale metabolic model of Homo sapiens: 102 reactions and 140 genes.

reaction | equation | compartment | EC | gene rule | PMID
HMR_3998 | ADP + H2O -> AMP + Pi | cytosol | 3.6.1.5, 3.6.1.6 | ENTPD2 or ENTPD1 or ENTPD3 or CANT1 or ENTPD5 or ENTPD8 or ENTPD4 or ENTPD6 | -
HMR_4000 | ATP -> cAMP + PPi | cytosol | 4.6.1.1, 4.6.1.2 | GUCY1B1 or GUCY2C or ADCY2 or GUCY2F or ADCY7 or ENSG00000123201 or ADCY4 or GUCY2D or ADCY3 or ADCY10 or GUCY1A2 or ADCY8 or NPR2 or ADCY9 or GUCY1A1 or ADCY1 or NPR1 or ADCY5 or ADCY6 | -
HMR_4014 | cAMP + H2O -> AMP | cytosol | 3.1.4.17 | PDE4A or PDE8A or PDE6C or PDE4C or ENSG00000112541 or PDE8B or PDE4D or PDE1A or PDE1B or PDE11A or PDE6A or PDE6B or IL18BP or PDE5A or PDE6H or PDE3B or PDE1C or PDE6D or PDE9A or PDE7B or PDE3A or PDE4B or PDE6G or PDE2A or PDE7A | -
HMR_4002 | 2 ADP <-> AMP + ATP | cytosol | 2.7.4.3 | AK2 or AK6 or AK1 or AK7 or AK3 or AK5 or AK9 or AK4 or AK8 | -
HMR_4004 | 2 ADP <-> AMP + ATP | mitochondrion | 2.7.4.3 | AK2 or AK6 or AK1 or AK7 or AK3 or AK5 or AK9 or AK4 or AK8 | -
HMR_4010 | AMP + H2O -> adenosine + Pi | cytosol | 3.1.3.5 | ACP3 or NT5C2 or NT5C1A or NT5C3A or NT5C or NT5E or NT5C3B or RBAK or NT5C1B or NT5M | -
HMR_4012 | adenosine + ATP -> ADP + AMP | cytosol | 2.7.1.20, 2.7.1.74 | ADK or DCK | -
HMR_4481 | adenosine + H2O -> inosine + NH3 | cytosol | 3.5.4.4 | ADA2 or ADA | -
HMR_4574 | inosine + Pi <-> hypoxanthine + ribose-1-phosphate | cytosol | 2.4.2.1 | PNP | -
HMR_4418 | IMP + PPi <-> hypoxanthine + PRPP | cytosol | 2.4.2.8 | HPRT1 | -
HMR_4519 | H2O + hypoxanthine + NAD+ -> H+ + NADH + xanthine | cytosol | 1.17.1.4 | XDH | - Closed in the default model.
HMR_4646 | H2O + NAD+ + xanthine -> H+ + NADH + urate | cytosol | 1.17.1.4 | XDH | - Closed in the default model.
HMR_6602 | H2O2 + urate <-> alloxan + urea | cytosol | 1.11.1.7 | PRDX6 or EPX or PXDN or PXDNL or LPO | -
HMR_6605 | H2O + urate radical <-> hydroxide + urate | cytosol | - | - | -
HMR_6606 | ascorbate + urate radical <-> monodehydroascorbate + urate | cytosol | - | - | -
HMR 6607 | H2O + urate radical <-> hydroxyl radical + urate | cytosol | - | - | -
Urate:Oxygen Oxidoreductase | H2O + O2 + urate <-> 5-hydroxyisourate + H2O2 | cytosol | 1.7.3.3 | - | -
HMR_6610 | 5-hydroxyisourate + H2O -> allantoin + CO2 | cytosol | - | - | -
HMR_6609 | allantoin + H2O <-> allantoate | cytosol | 3.5.2.5 | - | -
HMR_6601 | allantoate + H2O -> urea + ureidoglycolate | cytosol | 3.5.3.4 | ALLC | - Closed in the default model.
HMR_4649 | H2O + O2 + xanthine -> H2O2 + urate | cytosol | 1.17.3.2 | XDH | - Closed in the default model.
HMR_4663 | Pi + xanthosine <-> ribose-1-phosphate + xanthine | cytosol | 2.4.2.1 | PNP | -
HMR_4651 | guanosine + Pi <-> guanine + ribose-1-phosphate | cytosol | 2.4.2.15, 2.4.2.1 | PNP | -
HMR_4452 | GMP + PPi <-> guanine + PRPP | cytosol | 2.4.2.8 | HPRT1 | -
HMR_4518 | guanine + H2O -> NH3 + xanthine | cytosol | 3.5.4.3 | GDA | - Closed in the default model.
HMR_4664 | PRPP + xanthine -> PPi + xanthosine-5-phosphate | cytosol | 2.4.2.22 | - | -
HMR_4046 | ATP + glutamine + H2O + xanthosine-5-phosphate -> AMP + glutamate + GMP + PPi | cytosol | 6.3.5.2 | GMPS | -
HMR_4020 | ADP + GDP <-> ATP + GMP | cytosol | 2.7.4.8 | GUK1 | -
HMR_4419 | GMP + H+ + NADPH -> IMP + NADP+ + NH3 | cytosol | 1.7.1.7 | GMPR2 or GMPR | -
HMR_4038 | FAICAR <-> H2O + IMP | cytosol | 3.5.4.10 | ATIC | -
HMR_4040 | H2O + IMP + NAD+ -> H+ + NADH + xanthosine-5-phosphate | cytosol | 1.1.1.205 | IMPDH1 or IMPDH2 | -
HMR_4453 | ATP + NH3 + xanthosine-5-phosphate -> AMP + GMP + PPi | cytosol | 6.3.4.1 | GMPS | -
HMR_4449 | GMP + H2O -> guanosine + Pi | cytosol | 3.1.3.5 | ACP3 or NT5C2 or NT5C1A or NT5C3A or NT5C or NT5E or NT5C3B or RBAK or NT5C1B or NT5M | -
HMR_4705 | H2O + xanthosine-5-phosphate -> Pi + xanthosine | cytosol | 3.1.3.5 | ACP3 or NT5C2 or NT5C1A or NT5C3A or NT5C or NT5E or NT5C3B or RBAK or NT5C1B or NT5M | -
HMR_4042 | aspartate + GTP + IMP -> adenylosuccinate + GDP + Pi | cytosol | 6.3.4.4 | ADSS2 or ADSS1 | -
HMR_4412 | AMP + fumarate <-> adenylosuccinate | cytosol | 4.3.2.2 | TNRC6B or ADSL | -
HMR_4417 | H2O + IMP -> inosine + Pi | cytosol | 3.1.3.5 | ACP3 or NT5C2 or NT5C1A or NT5C3A or NT5C or NT5E or NT5C3B or RBAK or NT5C1B or NT5M | -
HMR_4603 | 2-deoxy-D-ribose-1-phosphate + guanine <-> deoxyguanosine + Pi | cytosol | 2.4.2.1, 2.4.2.4 | TYMP or PNP | -
HMR_4600 | ATP + deoxyguanosine -> ADP + dGMP | cytosol | 2.7.1.113 | DGUOK | -
HMR_4602 | dGMP + H2O -> deoxyguanosine + Pi | cytosol | 3.1.3.5 | ACP3 or NT5C2 or NT5C1A or NT5C3A or NT5C or NT5E or NT5C3B or RBAK or NT5C1B or NT5M | -
HMR_5353 | ADP + dGDP <-> ATP + dGMP | cytosol | 2.7.4.8 | GUK1 | -
HMR_4085 | AMP + PPi <-> adenine + PRPP | cytosol | 2.4.2.7 | APRT | -
HMR_4695 | 2-deoxy-D-ribose-1-phosphate + adenine <-> deoxyadenosine + Pi | cytosol | 2.4.2.1, 2.4.2.4 | TYMP or PNP | -
HMR_4694 | deoxyadenosine + H2O -> deoxyinosine + NH3 | cytosol | 3.5.4.4 | ADA2 or ADA | -
HMR_4709 | 2-deoxy-D-ribose-1-phosphate + hypoxanthine <-> deoxyinosine + Pi | cytosol | 2.4.2.1, 2.4.2.4 | TYMP or PNP | -
HMR_9797 | adenine + H2O -> hypoxanthine + NH3 | cytosol | - | - | -
HMR_4520 | H2O + hypoxanthine + O2 -> H2O2 + xanthine | cytosol | 1.17.3.2 | XDH | - Closed in the default model.
HMR_4406 | glutamine + H2O + PRPP -> 5-phosphoribosylamine + glutamate + PPi | cytosol | 2.4.2.14 | PPAT | -
HMR_4799 | 5-phosphoribosylamine + ATP + glycine -> ADP + GAR + Pi | cytosol | 6.3.4.13 | GART | -
HMR_4081 | AMP + H2O -> adenosine + Pi | compartment s | 3.1.3.5 | ACP3 or NT5C2 or NT5C1A or NT5C3A or NT5C or NT5E or NT5C3B or RBAK or NT5C1B or NT5M | -
HMR_4482 | adenosine + H2O -> inosine + NH3 | compartment s | 3.5.4.4 | ADA2 or ADA | -
HMR_4082 | AMP + H2O -> adenosine + Pi | mitochondrion | 3.1.3.5 | ACP3 or NT5C2 or NT5C1A or NT5C3A or NT5C or NT5E or NT5C3B or RBAK or NT5C1B or NT5M | -
HMR_4022 | GTP -> cGMP + PPi | cytosol | 4.6.1.1, 4.6.1.2 | GUCY1B1 or GUCY2C or ADCY2 or GUCY2F or ADCY7 or ENSG00000123201 or ADCY4 or GUCY2D or ADCY3 or ADCY10 or GUCY1A2 or ADCY8 or NPR2 or ADCY9 or GUCY1A1 or ADCY1 or NPR1 or ADCY5 or ADCY6 | -
HMR_4048 | cGMP + H2O -> GMP | cytosol | 3.1.4.17, 3.1.4.35 | PDE4A or PDE8A or PDE6C or PDE4C or ENSG00000112541 or PDE8B or PDE4D or PDE1A or PDE1B or PDE11A or PDE6A or PDE6B or IL18BP or PDE5A or PDE6H or PDE3B or PDE1C or PDE6D or PDE9A or PDE7B or PDE3A or PDE4B or PDE6G or PDE2A or PDE7A | -
HMR_4080 | AMP + H2O -> IMP + NH3 | cytosol | 3.5.4.17, 3.5.4.6 | AMPD2 or AMPD1 or AMPD3 | -
HMR_4086 | AMP + PPi -> adenine + PRPP | compartment s | 2.4.2.7 | APRT | - Closed in the default model.
HMR_4134 | GDP + H2O -> GMP + Pi | compartment s | 3.6.1.5, 3.6.1.6, 3.6.1.42 | ENTPD2 or ENTPD1 or ENTPD3 or CANT1 or ENTPD5 or ENTPD8 or ENTPD4 or ENTPD6 | -
HMR_4450 | GMP + H2O -> guanosine + Pi | compartment s | 3.1.3.5 | ACP3 or NT5C2 or NT5C1A or NT5C3A or NT5C or NT5E or NT5C3B or RBAK or NT5C1B or NT5M | -
HMR_4135 | ADP + GDP -> ATP + GMP | mitochondrion | 2.7.4.8 | GUK1 | - Closed in the default model.
HMR_4451 | ADP + GMP -> ATP + guanosine | mitochondrion | 2.7.1.73 | - | -
HMR_4168 | GTP + H2O -> GMP + PPi | cytosol | 3.6.1.19, 3.6.1.8 | ITPA | -
HMR_4171 | GDP + PEP -> GTP + pyruvate | cytosol | 2.7.1.40 | PKM or PKLR | - Closed in the default model.
HMR_4290 | H2O + ITP -> IDP + Pi | compartment s | 3.6.1.5 | ENTPD1 or ENTPD3 or ENTPD8 | -
HMR_4486 | glucose + ITP -> glucose-6-phosphate + IDP | cytosol | 2.7.1.1 | HKDC1 or HK1 or HK2 or HK3 | -
HMR_4291 | ADP + ITP <-> ATP + IDP | cytosol | 2.7.4.6 | NME1-NME2 or NME3 or NME4 or NME5 or ENSG00000123009 or NME7 or NME6 or NME1 or NME2 | -
HMR_4488 | fructose + ITP -> fructose-6-phosphate + IDP | cytosol | 2.7.1.1 | HKDC1 or HK1 or HK2 or HK3 | -
HMR_4492 | ITP + mannose -> IDP + mannose-6-phosphate | cytosol | 2.7.1.1 | HKDC1 or HK1 or HK2 or HK3 | -
HMR_4495 | glucosamine + ITP -> glucosamine-6-phosphate + IDP | cytosol | 2.7.1.1 | HKDC1 or HK1 or HK2 or HK3 | -
HMR_4611 | ATP + thioredoxin -> dATP + H2O + oxidized thioredoxin | cytosol | 1.17.4.1 | RRM2B or TXN or RRM1 or RRM2 | -
HMR_4487 | dATP + glucose -> dADP + glucose-6-phosphate | cytosol | 2.7.1.1 | HKDC1 or HK1 or HK2 or HK3 | - Closed in the default model.
HMR_4421 | dADP + PEP -> dATP + pyruvate | cytosol | 2.7.1.40 | PKM or PKLR | - Closed in the default model.
HMR_4489 | dATP + fructose -> dADP + fructose-6-phosphate | cytosol | 2.7.1.1 | HKDC1 or HK1 or HK2 or HK3 | -
HMR_4480 | ADP + dADP <-> ATP + dAMP | cytosol | 2.7.4.11, 2.7.4.3 | AK2 or ACADVL or AK6 or ACOX3 or AK1 or ACADM or AK7 or AK3 or ACAD8 or AK5 or AK9 or AK4 or AK8 or ACAD9 or LOC100507855 | -
HMR_4632 | dAMP + H2O -> deoxyadenosine + Pi | cytosol | 3.1.3.5 | ACP3 or NT5C2 or NT5C1A or NT5C3A or NT5C or NT5E or NT5C3B or RBAK or NT5C1B or NT5M or NT5C1B-RDH14 | -
HMR_4044 | ADP + dATP <-> ATP + dADP | cytosol | 2.7.4.6 | NME1-NME2 or NME3 or NME4 or NME5 or ENSG00000123009 or NME7 or NME6 or NME1 or NME2 | -
HMR_4493 | dATP + mannose -> dADP + mannose-6-phosphate | cytosol | 2.7.1.1 | HKDC1 or HK1 or HK2 or HK3 | -
HMR_4496 | dATP + glucosamine -> dADP + glucosamine-6-phosphate | cytosol | 2.7.1.1 | HKDC1 or HK1 or HK2 or HK3 | -
HMR_4612 | ADP + thioredoxin -> dADP + H2O + oxidized thioredoxin | cytosol | 1.17.4.1 | RRM2B or TXN or RRM1 or RRM2 | -
HMR_4614 | GTP + thioredoxin -> dGTP + H2O + oxidized thioredoxin | cytosol | 1.17.4.1 | RRM2B or TXN or RRM1 or RRM2 | -
HMR_4570 | ADP + dGTP <-> ATP + dGDP | cytosol | 2.7.4.6 | NME1-NME2 or NME3 or NME4 or NME5 or ENSG00000123009 or NME7 or NME6 or NME1 or NME2 | -
HMR_4573 | dGDP + PEP -> dGTP + pyruvate | cytosol | 2.7.1.40 | PKM or PKLR | - Closed in the default model.
HMR_4615 | GDP + thioredoxin -> dGDP + H2O + oxidized thioredoxin | cytosol | 1.17.4.1 | RRM2B or TXN or RRM1 or RRM2 | -
HMR_4617 | CTP + thioredoxin -> dCTP + H2O + oxidized thioredoxin | cytosol | 1.17.4.1 | RRM2B or TXN or RRM1 or RRM2 | -
HMR_4618 | thioredoxin + UTP -> dUTP + H2O + oxidized thioredoxin | cytosol | 1.17.4.1 | RRM2B or TXN or RRM1 or RRM2 | -
HMR_4619 | CDP + thioredoxin -> dCDP + H2O + oxidized thioredoxin | cytosol | 1.17.4.1 | RRM2B or TXN or RRM1 or RRM2 | -
HMR_4621 | thioredoxin + UDP -> dUDP + H2O + oxidized thioredoxin | cytosol | 1.17.4.1 | RRM2B or TXN or RRM1 or RRM2 | -
HMR_4804 | 5-phosphoribosyl-4-carboxy-5-aminoimidazole <-> AIR + CO2 | cytosol | 4.1.1.21 | PAICS | -
HMR_4808 | ATP + glutamine + H2O + N-formyl-GAR -> 5-phosphoribosylformylglycinamidine + ADP + glutamate + Pi | cytosol | 6.3.5.3 | PFAS | -
HMR_4802 | 5-phosphoribosylformylglycinamidine + ATP -> ADP + AIR + Pi | cytosol | 6.3.3.1 | GART | -
HMR_4810 | 5-phosphoribosyl-4-carboxy-5-aminoimidazole + aspartate + ATP -> ADP + Pi + SAICAR | cytosol | 6.3.2.6 | PAICS | -
HMR_4812 | AICAR + fumarate <-> SAICAR | cytosol | 4.3.2.2 | TNRC6B or ADSL | -
HMR_4814 | 10-formyl-THF + AICAR <-> FAICAR + THF | cytosol | 2.1.2.3 | ATIC | -
HMR_5301 | GTP + uridine -> GDP + UMP | cytosol | 2.7.1.48 | UCK1 or UCK2 or UCKL1 | -
HMR_6603 | H2O2 + urate <-> alloxan + urea | compartment s | 1.11.1.7 | PRDX6 or EPX or PXDN or PXDNL or LPO | -
HMR_7144 | ADP-ribose + H2O -> AMP + ribose-5-phosphate | cytosol | 3.6.1.13, 3.6.1.53 | TRPM2 or NUDT5 or ADPRM or NUDT9 | -
HMR_8755 | H2O + hypoxanthine + O2 -> H2O2 + xanthine | compartment p | 1.17.3.2 | XDH | - Closed in the default model.
HMR_4648 | H2O + NAD+ + xanthine -> H+ + NADH + urate | compartment p | 1.17.1.4 | XDH | - Closed in the default model.
HMR_4650 | H2O + O2 + xanthine -> H2O2 + urate | compartment p | 1.17.3.2 | XDH | - Closed in the default model.
HMR_4016 | ADP + GTP <-> ATP + GDP | cytosol | 2.7.4.6 | NME1-NME2 or NME3 or NME4 or NME5 or ENSG00000123009 or NME7 or NME6 or NME1 or NME2 | -
HMR_4018 | ADP + GTP <-> ATP + GDP | mitochondrion | 2.7.4.6 | NME1-NME2 or NME3 or NME4 or NME5 or ENSG00000123009 or NME7 or NME6 or NME1 or NME2 | -
HMR_4420 | ADP + dATP -> ATP + dADP | mitochondrion | 2.7.4.6 | NME1-NME2 or NME3 or NME4 or NME5 or ENSG00000123009 or NME7 or NME6 or NME1 or NME2 | -
HMR_4572 | ADP + dGTP -> ATP + dGDP | mitochondrion | 2.7.4.6 | NME1-NME2 or NME3 or NME4 or NME5 or ENSG00000123009 or NME7 or NME6 or NME1 or NME2 | -

Subsystem: Purine metabolism